modelPP_hLF (edkerk/pcSecYeastSpecies): Transport (part 28 of 32)
Organism: Komagataella phaffii GS115
6212 reactions and 186 genes.
The model file names no subsystems; reactions are grouped by the subsystem or pathway that their identifiers have in BiGG, VMH, KEGG or MetaCyc, so a group may be only a fragment of its pathway.

reaction | equation | compartment | EC | gene rule | PMID
PAS chr1-3 0236 M8 GNG G4 mature GLER COPI formation Arf1p Gea2p Rer1p Erd2p Cop1p Sec26p Sec27p Sec21p Ret2p Sec28p Ret3p | 2 H2O [cytoplasm] + 2 GTP [cytoplasm] + PAS_chr1-3_0236_M8_GNG_G4_mature [Golgi] -> 2 H+ [cytoplasm] + 2 Phosphate [cytoplasm] + 2 GDP [cytoplasm] + PAS_chr1-3_0236_M8_GNG_G4_mature_COPI_G1 [cytoplasm] | several | - | - | -
PAS chr1-3 0236 M8 GNG G4 mature GLER COPI uncoating and fission Rer1p Ret2p Cop1p Sec27p Sec21p Bet1p | PAS_chr1-3_0236_M8_GNG_G4_mature_COPI_G1 [cytoplasm] -> PAS_chr1-3_0236_mature [endoplasmic reticulum] | several | - | - | -
PAS_chr1-3_0236_M8_GNG_G4_mature_GLER3_final demand | PAS_chr1-3_0236_mature [endoplasmic reticulum] -> PAS_chr1-3_0236_folding [endoplasmic reticulum membrane] | several | - | - | -
PAS_chr1-4_0037_Post_translation_PSTA_sec_BIP_NEFS_complex | 17 H2O [cytoplasm] + 17 ATP [cytoplasm] + PAS_chr1-4_0037_translocate_3 [cytoplasm] -> 17 H+ [cytoplasm] + 17 Phosphate [cytoplasm] + 17 ADP [cytoplasm] + PAS_chr1-4_0037 [endoplasmic reticulum] | several | - | - | -
PAS_chr1-4_0037_Signal peptidase | H2O [cytoplasm] + PAS_chr1-4_0037_translocate_3 [cytoplasm] -> PAS_chr1-4_0037 [endoplasmic reticulum] + PAS_chr1-4_0037_sp [endoplasmic reticulum] | several | - | - | -
PAS_chr1-4_0037_export sp to cytosol | PAS_chr1-4_0037_sp [endoplasmic reticulum] -> PAS_chr1-4_0037_sp [cytoplasm] | several | - | - | -
PAS chr1-4 0037 M9 ERADM sec Sbh1p Sss1p Ssh1p Cdc48p Ubx2p Ufd1p Npl4p complex | 8 Ubiquitin_for_Transfer [cytoplasm] + PAS_chr1-4_0037_M9_misf_G5 [endoplasmic reticulum] -> 8 Ubiquitin [cytoplasm] + PAS_chr1-4_0037_M9_misf_G6 [cytoplasm] | several | - | - | -
PAS chr1-4 0037 M9 ERAD sec Dsk2p Rad23p Png1p Uba1p complex | PAS_chr1-4_0037_M9_misf_G6 [cytoplasm] -> 2 N-Acetyl-D-glucosamine 1-phosphate [cytoplasm] + 7 D-Mannose [endoplasmic reticulum] + PAS_chr1-4_0037_misfolding [cytoplasm] | several | - | - | -
PAS_chr1-4_0037_M8_COPII_common_ERGLA_Sec12p_Sar1p_Sec23p_Sec24p_Erv29p COPII formation | PAS_chr1-4_0037_M8_COP_coated [endoplasmic reticulum] -> PAS_chr1-4_0037_M8_COP_coated [cytoplasm] | several | - | - | -
PAS_chr1-4_0037_M8_COPII_common_ERGLA_Ypt1p_Uso1p_bug1p_Bet3p_Bet5p_Trs20p_Trs23p_Trs31p_Trs33p COPII fusion | H2O [cytoplasm] + GTP [cytoplasm] + PAS_chr1-4_0037_M8_COP_coated [cytoplasm] -> H+ [cytoplasm] + Phosphate [cytoplasm] + GDP [cytoplasm] + PAS_chr1-4_0037_M8 [Golgi] | several | - | - | -
PAS chr1-4 0037 M8 GNG G4 mature GLER COPI formation Arf1p Gea2p Rer1p Erd2p Cop1p Sec26p Sec27p Sec21p Ret2p Sec28p Ret3p | 2 H2O [cytoplasm] + 2 GTP [cytoplasm] + PAS_chr1-4_0037_M8_GNG_G4_mature [Golgi] -> 2 H+ [cytoplasm] + 2 Phosphate [cytoplasm] + 2 GDP [cytoplasm] + PAS_chr1-4_0037_M8_GNG_G4_mature_COPI_G1 [cytoplasm] | several | - | - | -
PAS chr1-4 0037 M8 GNG G4 mature GLER COPI uncoating and fission Rer1p Ret2p Cop1p Sec27p Sec21p Bet1p | PAS_chr1-4_0037_M8_GNG_G4_mature_COPI_G1 [cytoplasm] -> PAS_chr1-4_0037_mature [endoplasmic reticulum] | several | - | - | -
PAS_chr1-4_0037_M8_GNG_G4_mature_GLER3_final demand | PAS_chr1-4_0037_mature [endoplasmic reticulum] -> PAS_chr1-4_0037_folding [endoplasmic reticulum membrane] | several | - | - | -
sec_Mnn2pB_complex_formation | PAS_chr1-4_0037_folding [endoplasmic reticulum membrane] -> sec_Mnn2pB_complex [Golgi membrane] | several | - | - | -
Importing PAS_chr1-4_0091 into m | PAS_chr1-4_0091_peptide [cytoplasm] -> PAS_chr1-4_0091_peptide [mitochondrion] | several | - | - | -
export PAS_chr1-4_0091 subunit from m | PAS_chr1-4_0091_subunit [mitochondrion] -> PAS_chr1-4_0091_subunit [cytoplasm] | several | - | - | -
export PAS_chr1-4_0091 subunit from m | PAS_chr1-4_0091_subunit [mitochondrion] -> PAS_chr1-4_0091_subunit [cytoplasm] | several | - | - | -
PAS_chr1-4_0629_Post_translation_PSTA_sec_BIP_NEFS_complex | 12 H2O [cytoplasm] + 12 ATP [cytoplasm] + PAS_chr1-4_0629_translocate_3 [cytoplasm] -> 12 H+ [cytoplasm] + 12 Phosphate [cytoplasm] + 12 ADP [cytoplasm] + PAS_chr1-4_0629 [endoplasmic reticulum] | several | - | - | -
PAS_chr1-4_0629_Signal peptidase | H2O [cytoplasm] + PAS_chr1-4_0629_translocate_3 [cytoplasm] -> PAS_chr1-4_0629 [endoplasmic reticulum] + PAS_chr1-4_0629_sp [endoplasmic reticulum] | several | - | - | -
PAS_chr1-4_0629_export sp to cytosol | PAS_chr1-4_0629_sp [endoplasmic reticulum] -> PAS_chr1-4_0629_sp [cytoplasm] | several | - | - | -
PAS chr1-4 0629 OG M1 M9 ERADM sec Sbh1p Sss1p Ssh1p Cdc48p Ubx2p Ufd1p Npl4p complex | 8 Ubiquitin_for_Transfer [cytoplasm] + PAS_chr1-4_0629_OG_M1_M9_misf_G5 [endoplasmic reticulum] -> 8 Ubiquitin [cytoplasm] + PAS_chr1-4_0629_OG_M1_M9_misf_G6 [cytoplasm] | several | - | - | -
PAS chr1-4 0629 OG M1 M9 ERAD sec Dsk2p Rad23p Png1p Uba1p complex | PAS_chr1-4_0629_OG_M1_M9_misf_G6 [cytoplasm] -> 4 N-Acetyl-D-glucosamine 1-phosphate [cytoplasm] + 15 D-Mannose [endoplasmic reticulum] + PAS_chr1-4_0629_misfolding [cytoplasm] | several | - | - | -
PAS_chr1-4_0629_OG_M1_M8_COPII_common_ERGLA_Sec12p_Sar1p_Sec23p_Sec24p_Erv29p COPII formation | PAS_chr1-4_0629_OG_M1_M8_COP_coated [endoplasmic reticulum] -> PAS_chr1-4_0629_OG_M1_M8_COP_coated [cytoplasm] | several | - | - | -
PAS_chr1-4_0629_OG_M1_M8_COPII_common_ERGLA_Ypt1p_Uso1p_bug1p_Bet3p_Bet5p_Trs20p_Trs23p_Trs31p_Trs33p COPII fusion | H2O [cytoplasm] + GTP [cytoplasm] + PAS_chr1-4_0629_OG_M1_M8_COP_coated [cytoplasm] -> H+ [cytoplasm] + Phosphate [cytoplasm] + GDP [cytoplasm] + PAS_chr1-4_0629_OG_M1_M8 [Golgi] | several | - | - | -
PAS chr1-4 0629 OG M1 M8 GNG G4 GOG G1 mature GLER COPI formation Arf1p Gea2p Rer1p Erd2p Cop1p Sec26p Sec27p Sec21p Ret2p Sec28p Ret3p | 2 H2O [cytoplasm] + 2 GTP [cytoplasm] + PAS_chr1-4_0629_OG_M1_M8_GNG_G4_GOG_G1_mature [Golgi] -> 2 H+ [cytoplasm] + 2 Phosphate [cytoplasm] + 2 GDP [cytoplasm] + PAS_chr1-4_0629_OG_M1_M8_GNG_G4_GOG_G1_mature_COPI_G1 [cytoplasm] | several | - | - | -
PAS chr1-4 0629 OG M1 M8 GNG G4 GOG G1 mature GLER COPI uncoating and fission Rer1p Ret2p Cop1p Sec27p Sec21p Bet1p | PAS_chr1-4_0629_OG_M1_M8_GNG_G4_GOG_G1_mature_COPI_G1 [cytoplasm] -> PAS_chr1-4_0629_mature [endoplasmic reticulum] | several | - | - | -
PAS_chr1-4_0629_OG_M1_M8_GNG_G4_GOG_G1_mature_GLER3_final demand | PAS_chr1-4_0629_mature [endoplasmic reticulum] -> PAS_chr1-4_0629_folding [endoplasmic reticulum membrane] | several | - | - | -
Importing PAS_chr2-1_0039 into v | PAS_chr2-1_0039_peptide [cytoplasm] -> PAS_chr2-1_0039_peptide [vacuole] | several | - | - | -
export PAS_chr2-1_0039 subunit from v | PAS_chr2-1_0039_subunit [vacuole] -> PAS_chr2-1_0039_subunit [cytoplasm] | several | - | - | -
export PAS_chr2-1_0039 subunit from v | PAS_chr2-1_0039_subunit [vacuole] -> PAS_chr2-1_0039_subunit [cytoplasm] | several | - | - | -
PAS_chr2-1_0287_Post_translation_PSTA_sec_BIP_NEFS_complex | 8 H2O [cytoplasm] + 8 ATP [cytoplasm] + PAS_chr2-1_0287_translocate_3 [cytoplasm] -> 8 H+ [cytoplasm] + 8 Phosphate [cytoplasm] + 8 ADP [cytoplasm] + PAS_chr2-1_0287 [endoplasmic reticulum] | several | - | - | -
PAS_chr2-1_0287_Signal peptidase | H2O [cytoplasm] + PAS_chr2-1_0287_translocate_3 [cytoplasm] -> PAS_chr2-1_0287 [endoplasmic reticulum] + PAS_chr2-1_0287_sp [endoplasmic reticulum] | several | - | - | -
PAS_chr2-1_0287_export sp to cytosol | PAS_chr2-1_0287_sp [endoplasmic reticulum] -> PAS_chr2-1_0287_sp [cytoplasm] | several | - | - | -
PAS chr2-1 0287 OG M1 M9 ERADM sec Sbh1p Sss1p Ssh1p Cdc48p Ubx2p Ufd1p Npl4p complex | 8 Ubiquitin_for_Transfer [cytoplasm] + PAS_chr2-1_0287_OG_M1_M9_misf_G5 [endoplasmic reticulum] -> 8 Ubiquitin [cytoplasm] + PAS_chr2-1_0287_OG_M1_M9_misf_G6 [cytoplasm] | several | - | - | -
PAS chr2-1 0287 OG M1 M9 ERAD sec Dsk2p Rad23p Png1p Uba1p complex | PAS_chr2-1_0287_OG_M1_M9_misf_G6 [cytoplasm] -> 2 N-Acetyl-D-glucosamine 1-phosphate [cytoplasm] + 8 D-Mannose [endoplasmic reticulum] + PAS_chr2-1_0287_misfolding [cytoplasm] | several | - | - | -
PAS_chr2-1_0287_OG_M1_M8_COPII_common_ERGLA_Sec12p_Sar1p_Sec23p_Sec24p_Erv29p COPII formation | PAS_chr2-1_0287_OG_M1_M8_COP_coated [endoplasmic reticulum] -> PAS_chr2-1_0287_OG_M1_M8_COP_coated [cytoplasm] | several | - | - | -
PAS_chr2-1_0287_OG_M1_M8_COPII_common_ERGLA_Ypt1p_Uso1p_bug1p_Bet3p_Bet5p_Trs20p_Trs23p_Trs31p_Trs33p COPII fusion | H2O [cytoplasm] + GTP [cytoplasm] + PAS_chr2-1_0287_OG_M1_M8_COP_coated [cytoplasm] -> H+ [cytoplasm] + Phosphate [cytoplasm] + GDP [cytoplasm] + PAS_chr2-1_0287_OG_M1_M8 [Golgi] | several | - | - | -
PAS chr2-1 0287 OG M1 M8 GNG G4 GOG G1 mature GLER COPI formation Arf1p Gea2p Rer1p Erd2p Cop1p Sec26p Sec27p Sec21p Ret2p Sec28p Ret3p | 2 H2O [cytoplasm] + 2 GTP [cytoplasm] + PAS_chr2-1_0287_OG_M1_M8_GNG_G4_GOG_G1_mature [Golgi] -> 2 H+ [cytoplasm] + 2 Phosphate [cytoplasm] + 2 GDP [cytoplasm] + PAS_chr2-1_0287_OG_M1_M8_GNG_G4_GOG_G1_mature_COPI_G1 [cytoplasm] | several | - | - | -
PAS chr2-1 0287 OG M1 M8 GNG G4 GOG G1 mature GLER COPI uncoating and fission Rer1p Ret2p Cop1p Sec27p Sec21p Bet1p | PAS_chr2-1_0287_OG_M1_M8_GNG_G4_GOG_G1_mature_COPI_G1 [cytoplasm] -> PAS_chr2-1_0287_mature [endoplasmic reticulum] | several | - | - | -
PAS_chr2-1_0287_OG_M1_M8_GNG_G4_GOG_G1_mature_GLER3_final demand | PAS_chr2-1_0287_mature [endoplasmic reticulum] -> PAS_chr2-1_0287_folding [endoplasmic reticulum membrane] | several | - | - | -
PAS_chr2-1_0379_Post_translation_PSTA_sec_BIP_NEFS_complex | 14 H2O [cytoplasm] + 14 ATP [cytoplasm] + PAS_chr2-1_0379_translocate_3 [cytoplasm] -> 14 H+ [cytoplasm] + 14 Phosphate [cytoplasm] + 14 ADP [cytoplasm] + PAS_chr2-1_0379 [endoplasmic reticulum] | several | - | - | -
PAS_chr2-1_0379_Signal peptidase | H2O [cytoplasm] + PAS_chr2-1_0379_translocate_3 [cytoplasm] -> PAS_chr2-1_0379 [endoplasmic reticulum] + PAS_chr2-1_0379_sp [endoplasmic reticulum] | several | - | - | -
PAS_chr2-1_0379_export sp to cytosol | PAS_chr2-1_0379_sp [endoplasmic reticulum] -> PAS_chr2-1_0379_sp [cytoplasm] | several | - | - | -
PAS_chr2-1_0379_M9_Survaliancecplx formation of misfoled protein_Yos9p_Hrd1p_Hrd3p | 8 Ubiquitin_for_Transfer [cytoplasm] + PAS_chr2-1_0379_M9_misf_G5 [endoplasmic reticulum] -> 8 Ubiquitin [cytoplasm] + PAS_chr2-1_0379_M9_misf_G6 [cytoplasm] | several | - | - | -
PAS chr2-1 0379 M9 ERAD sec Dsk2p Rad23p Png1p Uba1p complex | PAS_chr2-1_0379_M9_misf_G6 [cytoplasm] -> 4 N-Acetyl-D-glucosamine 1-phosphate [cytoplasm] + 14 D-Mannose [endoplasmic reticulum] + PAS_chr2-1_0379_misfolding [cytoplasm] | several | - | - | -
PAS_chr2-1_0379_M8_COPII_common_ERGLA_Sec12p_Sar1p_Sec23p_Sec24p_Erv29p COPII formation | PAS_chr2-1_0379_M8_COP_coated [endoplasmic reticulum] -> PAS_chr2-1_0379_M8_COP_coated [cytoplasm] | several | - | - | -
PAS_chr2-1_0379_M8_COPII_common_ERGLA_Ypt1p_Uso1p_Bet3p_Bet5p_Trs20p_Trs23p_Trs31p_Trs33p COPII fusion | H2O [cytoplasm] + GTP [cytoplasm] + PAS_chr2-1_0379_M8_COP_coated [cytoplasm] -> H+ [cytoplasm] + Phosphate [cytoplasm] + GDP [cytoplasm] + PAS_chr2-1_0379_M8 [Golgi] | several | - | - | -
PAS chr2-1 0379 M8 GNG G4 mature GLER COPI formation Arf1p Gea2p Rer1p Erd2p Cop1p Sec26p Sec27p Sec21p Ret2p Sec28p Ret3p | 2 H2O [cytoplasm] + 2 GTP [cytoplasm] + PAS_chr2-1_0379_M8_GNG_G4_mature [Golgi] -> 2 H+ [cytoplasm] + 2 Phosphate [cytoplasm] + 2 GDP [cytoplasm] + PAS_chr2-1_0379_M8_GNG_G4_mature_COPI_G1 [cytoplasm] | several | - | - | -
PAS chr2-1 0379 M8 GNG G4 mature GLER COPI uncoating and fission Rer1p Ret2p Cop1p Sec27p Sec21p Bet1p | PAS_chr2-1_0379_M8_GNG_G4_mature_COPI_G1 [cytoplasm] -> PAS_chr2-1_0379_mature [endoplasmic reticulum] | several | - | - | -
PAS_chr2-1_0379_M8_GNG_G4_mature_GLER3_final demand | PAS_chr2-1_0379_mature [endoplasmic reticulum] -> PAS_chr2-1_0379_folding [endoplasmic reticulum membrane] | several | - | - | -
PAS_chr2-1_0417_Post_translation_PSTA_sec_BIP_NEFS_complex | 15 H2O [cytoplasm] + 15 ATP [cytoplasm] + PAS_chr2-1_0417_translocate_3 [cytoplasm] -> 15 H+ [cytoplasm] + 15 Phosphate [cytoplasm] + 15 ADP [cytoplasm] + PAS_chr2-1_0417 [endoplasmic reticulum] | several | - | - | -
PAS_chr2-1_0417_Signal peptidase | H2O [cytoplasm] + PAS_chr2-1_0417_translocate_3 [cytoplasm] -> PAS_chr2-1_0417 [endoplasmic reticulum] + PAS_chr2-1_0417_sp [endoplasmic reticulum] | several | - | - | -
PAS_chr2-1_0417_export sp to cytosol | PAS_chr2-1_0417_sp [endoplasmic reticulum] -> PAS_chr2-1_0417_sp [cytoplasm] | several | - | - | -
PAS chr2-1 0417 OG M1 M9 ERADM sec Sbh1p Sss1p Ssh1p Cdc48p Ubx2p Ufd1p Npl4p complex | 8 Ubiquitin_for_Transfer [cytoplasm] + PAS_chr2-1_0417_OG_M1_M9_misf_G5 [endoplasmic reticulum] -> 8 Ubiquitin [cytoplasm] + PAS_chr2-1_0417_OG_M1_M9_misf_G6 [cytoplasm] | several | - | - | -
PAS chr2-1 0417 OG M1 M9 ERAD sec Dsk2p Rad23p Png1p Uba1p complex | PAS_chr2-1_0417_OG_M1_M9_misf_G6 [cytoplasm] -> 4 N-Acetyl-D-glucosamine 1-phosphate [cytoplasm] + 15 D-Mannose [endoplasmic reticulum] + PAS_chr2-1_0417_misfolding [cytoplasm] | several | - | - | -
PAS_chr2-1_0417_OG_M1_M8_COPII_common_ERGLA_Sec12p_Sar1p_Sec23p_Sec24p_Erv29p COPII formation | PAS_chr2-1_0417_OG_M1_M8_COP_coated [endoplasmic reticulum] -> PAS_chr2-1_0417_OG_M1_M8_COP_coated [cytoplasm] | several | - | - | -
PAS_chr2-1_0417_OG_M1_M8_COPII_common_ERGLA_Ypt1p_Uso1p_bug1p_Bet3p_Bet5p_Trs20p_Trs23p_Trs31p_Trs33p COPII fusion | H2O [cytoplasm] + GTP [cytoplasm] + PAS_chr2-1_0417_OG_M1_M8_COP_coated [cytoplasm] -> H+ [cytoplasm] + Phosphate [cytoplasm] + GDP [cytoplasm] + PAS_chr2-1_0417_OG_M1_M8 [Golgi] | several | - | - | -
PAS chr2-1 0417 OG M1 M8 GNG G4 GOG G1 mature GLER COPI formation Arf1p Gea2p Rer1p Erd2p Cop1p Sec26p Sec27p Sec21p Ret2p Sec28p Ret3p | 2 H2O [cytoplasm] + 2 GTP [cytoplasm] + PAS_chr2-1_0417_OG_M1_M8_GNG_G4_GOG_G1_mature [Golgi] -> 2 H+ [cytoplasm] + 2 Phosphate [cytoplasm] + 2 GDP [cytoplasm] + PAS_chr2-1_0417_OG_M1_M8_GNG_G4_GOG_G1_mature_COPI_G1 [cytoplasm] | several | - | - | -
PAS chr2-1 0417 OG M1 M8 GNG G4 GOG G1 mature GLER COPI uncoating and fission Rer1p Ret2p Cop1p Sec27p Sec21p Bet1p | PAS_chr2-1_0417_OG_M1_M8_GNG_G4_GOG_G1_mature_COPI_G1 [cytoplasm] -> PAS_chr2-1_0417_mature [endoplasmic reticulum] | several | - | - | -
PAS_chr2-1_0417_OG_M1_M8_GNG_G4_GOG_G1_mature_GLER3_final demand | PAS_chr2-1_0417_mature [endoplasmic reticulum] -> PAS_chr2-1_0417_folding [endoplasmic reticulum membrane] | several | - | - | -
PAS_chr2-1_0433_Post_translation_PSTA_sec_BIP_NEFS_complex | 5 H2O [cytoplasm] + 5 ATP [cytoplasm] + PAS_chr2-1_0433_translocate_3 [cytoplasm] -> 5 H+ [cytoplasm] + 5 Phosphate [cytoplasm] + 5 ADP [cytoplasm] + PAS_chr2-1_0433 [endoplasmic reticulum] | several | - | - | -
PAS_chr2-1_0433_Signal peptidase | H2O [cytoplasm] + PAS_chr2-1_0433_translocate_3 [cytoplasm] -> PAS_chr2-1_0433 [endoplasmic reticulum] + PAS_chr2-1_0433_sp [endoplasmic reticulum] | several | - | - | -
PAS_chr2-1_0433_export sp to cytosol | PAS_chr2-1_0433_sp [endoplasmic reticulum] -> PAS_chr2-1_0433_sp [cytoplasm] | several | - | - | -
PAS_chr2-1_0433_ERADM_sec_Sbh1p_Sss1p_Ssh1p_Cdc48p_Ubx2p_Ufd1p_Npl4p_complex | 8 Ubiquitin_for_Transfer [cytoplasm] + PAS_chr2-1_0433_misf_G5 [endoplasmic reticulum] -> 8 Ubiquitin [cytoplasm] + PAS_chr2-1_0433_misf_G6 [cytoplasm] | several | - | - | -
PAS_chr2-1_0433_COPII_common_ERGLA_Sec12p_Sar1p_Sec23p_Sec24p_Erv29p COPII formation | PAS_chr2-1_0433_COP_coated [endoplasmic reticulum] -> PAS_chr2-1_0433_COP_coated [cytoplasm] | several | - | - | -
PAS_chr2-1_0433_COPII_common_ERGLA_Ypt1p_Uso1p_bug1p_Bet3p_Bet5p_Trs20p_Trs23p_Trs31p_Trs33p COPII fusion | H2O [cytoplasm] + GTP [cytoplasm] + PAS_chr2-1_0433_COP_coated [cytoplasm] -> H+ [cytoplasm] + Phosphate [cytoplasm] + GDP [cytoplasm] + PAS_chr2-1_0433 [Golgi] | several | - | - | -
PAS chr2-1 0433 mature GLER COPI formation Arf1p Gea2p Rer1p Erd2p Cop1p Sec26p Sec27p Sec21p Ret2p Sec28p Ret3p | 2 H2O [cytoplasm] + 2 GTP [cytoplasm] + PAS_chr2-1_0433_mature [Golgi] -> 2 H+ [cytoplasm] + 2 Phosphate [cytoplasm] + 2 GDP [cytoplasm] + PAS_chr2-1_0433_mature_COPI_G1 [cytoplasm] | several | - | - | -
PAS chr2-1 0433 mature GLER COPI uncoating and fission Rer1p Ret2p Cop1p Sec27p Sec21p Bet1p | PAS_chr2-1_0433_mature_COPI_G1 [cytoplasm] -> PAS_chr2-1_0433_mature [endoplasmic reticulum] | several | - | - | -
PAS_chr2-1_0433_mature_GLER3_final demand | PAS_chr2-1_0433_mature [endoplasmic reticulum] -> PAS_chr2-1_0433_folding [endoplasmic reticulum membrane] | several | - | - | -
PAS_chr2-1_0546_Post_translation_PSTA_sec_BIP_NEFS_complex | 6 H2O [cytoplasm] + 6 ATP [cytoplasm] + PAS_chr2-1_0546_translocate_3 [cytoplasm] -> 6 H+ [cytoplasm] + 6 Phosphate [cytoplasm] + 6 ADP [cytoplasm] + PAS_chr2-1_0546 [endoplasmic reticulum] | several | - | - | -
PAS_chr2-1_0546_Signal peptidase | H2O [cytoplasm] + PAS_chr2-1_0546_translocate_3 [cytoplasm] -> PAS_chr2-1_0546 [endoplasmic reticulum] + PAS_chr2-1_0546_sp [endoplasmic reticulum] | several | - | - | -
PAS_chr2-1_0546_export sp to cytosol | PAS_chr2-1_0546_sp [endoplasmic reticulum] -> PAS_chr2-1_0546_sp [cytoplasm] | several | - | - | -
PAS_chr2-1_0546_ERADM_sec_Sbh1p_Sss1p_Ssh1p_Cdc48p_Ubx2p_Ufd1p_Npl4p_complex | 8 Ubiquitin_for_Transfer [cytoplasm] + PAS_chr2-1_0546_misf_G5 [endoplasmic reticulum] -> 8 Ubiquitin [cytoplasm] + PAS_chr2-1_0546_misf_G6 [cytoplasm] | several | - | - | -
PAS_chr2-1_0546_COPII_common_ERGLA_Sec12p_Sar1p_Sec23p_Sec24p_Erv29p COPII formation | PAS_chr2-1_0546_COP_coated [endoplasmic reticulum] -> PAS_chr2-1_0546_COP_coated [cytoplasm] | several | - | - | -
PAS_chr2-1_0546_COPII_common_ERGLA_Ypt1p_Uso1p_bug1p_Bet3p_Bet5p_Trs20p_Trs23p_Trs31p_Trs33p COPII fusion | H2O [cytoplasm] + GTP [cytoplasm] + PAS_chr2-1_0546_COP_coated [cytoplasm] -> H+ [cytoplasm] + Phosphate [cytoplasm] + GDP [cytoplasm] + PAS_chr2-1_0546 [Golgi] | several | - | - | -
PAS chr2-1 0546 mature GLER COPI formation Arf1p Gea2p Rer1p Erd2p Cop1p Sec26p Sec27p Sec21p Ret2p Sec28p Ret3p | 2 H2O [cytoplasm] + 2 GTP [cytoplasm] + PAS_chr2-1_0546_mature [Golgi] -> 2 H+ [cytoplasm] + 2 Phosphate [cytoplasm] + 2 GDP [cytoplasm] + PAS_chr2-1_0546_mature_COPI_G1 [cytoplasm] | several | - | - | -
PAS chr2-1 0546 mature GLER COPI uncoating and fission Rer1p Ret2p Cop1p Sec27p Sec21p Bet1p | PAS_chr2-1_0546_mature_COPI_G1 [cytoplasm] -> PAS_chr2-1_0546_mature [endoplasmic reticulum] | several | - | - | -
PAS_chr2-1_0546_mature_GLER3_final demand | PAS_chr2-1_0546_mature [endoplasmic reticulum] -> PAS_chr2-1_0546_folding [endoplasmic reticulum membrane] | several | - | - | -
PAS_chr2-1_0564_Post_translation_PSTA_sec_BIP_NEFS_complex | 6 H2O [cytoplasm] + 6 ATP [cytoplasm] + PAS_chr2-1_0564_translocate_3 [cytoplasm] -> 6 H+ [cytoplasm] + 6 Phosphate [cytoplasm] + 6 ADP [cytoplasm] + PAS_chr2-1_0564 [endoplasmic reticulum] | several | - | - | -
PAS_chr2-1_0564_Signal peptidase | H2O [cytoplasm] + PAS_chr2-1_0564_translocate_3 [cytoplasm] -> PAS_chr2-1_0564 [endoplasmic reticulum] + PAS_chr2-1_0564_sp [endoplasmic reticulum] | several | - | - | -
PAS_chr2-1_0564_export sp to cytosol | PAS_chr2-1_0564_sp [endoplasmic reticulum] -> PAS_chr2-1_0564_sp [cytoplasm] | several | - | - | -
PAS_chr2-1_0564_ERADM_sec_Sbh1p_Sss1p_Ssh1p_Cdc48p_Ubx2p_Ufd1p_Npl4p_complex | 8 Ubiquitin_for_Transfer [cytoplasm] + PAS_chr2-1_0564_misf_G5 [endoplasmic reticulum] -> 8 Ubiquitin [cytoplasm] + PAS_chr2-1_0564_misf_G6 [cytoplasm] | several | - | - | -
PAS_chr2-1_0564_COPII_common_ERGLA_Sec12p_Sar1p_Sec23p_Sec24p_Erv29p COPII formation | PAS_chr2-1_0564_COP_coated [endoplasmic reticulum] -> PAS_chr2-1_0564_COP_coated [cytoplasm] | several | - | - | -
PAS_chr2-1_0564_COPII_common_ERGLA_Ypt1p_Uso1p_bug1p_Bet3p_Bet5p_Trs20p_Trs23p_Trs31p_Trs33p COPII fusion | H2O [cytoplasm] + GTP [cytoplasm] + PAS_chr2-1_0564_COP_coated [cytoplasm] -> H+ [cytoplasm] + Phosphate [cytoplasm] + GDP [cytoplasm] + PAS_chr2-1_0564 [Golgi] | several | - | - | -
PAS chr2-1 0564 mature GLER COPI formation Arf1p Gea2p Rer1p Erd2p Cop1p Sec26p Sec27p Sec21p Ret2p Sec28p Ret3p | 2 H2O [cytoplasm] + 2 GTP [cytoplasm] + PAS_chr2-1_0564_mature [Golgi] -> 2 H+ [cytoplasm] + 2 Phosphate [cytoplasm] + 2 GDP [cytoplasm] + PAS_chr2-1_0564_mature_COPI_G1 [cytoplasm] | several | - | - | -
PAS chr2-1 0564 mature GLER COPI uncoating and fission Rer1p Ret2p Cop1p Sec27p Sec21p Bet1p | PAS_chr2-1_0564_mature_COPI_G1 [cytoplasm] -> PAS_chr2-1_0564_mature [endoplasmic reticulum] | several | - | - | -
PAS_chr2-1_0564_mature_GLER3_final demand | PAS_chr2-1_0564_mature [endoplasmic reticulum] -> PAS_chr2-1_0564_folding [endoplasmic reticulum membrane] | several | - | - | -
PAS_chr2-1_0572_Post_translation_PSTA_sec_BIP_NEFS_complex | 11 H2O [cytoplasm] + 11 ATP [cytoplasm] + PAS_chr2-1_0572_translocate_3 [cytoplasm] -> 11 H+ [cytoplasm] + 11 Phosphate [cytoplasm] + 11 ADP [cytoplasm] + PAS_chr2-1_0572 [endoplasmic reticulum] | several | - | - | -
PAS_chr2-1_0572_Signal peptidase | H2O [cytoplasm] + PAS_chr2-1_0572_translocate_3 [cytoplasm] -> PAS_chr2-1_0572 [endoplasmic reticulum] + PAS_chr2-1_0572_sp [endoplasmic reticulum] | several | - | - | -
PAS_chr2-1_0572_export sp to cytosol | PAS_chr2-1_0572_sp [endoplasmic reticulum] -> PAS_chr2-1_0572_sp [cytoplasm] | several | - | - | -
PAS_chr2-1_0572_M9_Survaliancecplx formation of misfoled protein_Yos9p_Hrd1p_Hrd3p | 8 Ubiquitin_for_Transfer [cytoplasm] + PAS_chr2-1_0572_M9_misf_G5 [endoplasmic reticulum] -> 8 Ubiquitin [cytoplasm] + PAS_chr2-1_0572_M9_misf_G6 [cytoplasm] | several | - | - | -
PAS chr2-1 0572 M9 ERAD sec Dsk2p Rad23p Png1p Uba1p complex | PAS_chr2-1_0572_M9_misf_G6 [cytoplasm] -> 2 N-Acetyl-D-glucosamine 1-phosphate [cytoplasm] + 7 D-Mannose [endoplasmic reticulum] + PAS_chr2-1_0572_misfolding [cytoplasm] | several | - | - | -
PAS_chr2-1_0572_M8_COPII_common_ERGLA_Sec12p_Sar1p_Sec23p_Sec24p_Erv29p COPII formation | PAS_chr2-1_0572_M8_COP_coated [endoplasmic reticulum] -> PAS_chr2-1_0572_M8_COP_coated [cytoplasm] | several | - | - | -
PAS_chr2-1_0572_M8_COPII_common_ERGLA_Ypt1p_Uso1p_Bet3p_Bet5p_Trs20p_Trs23p_Trs31p_Trs33p COPII fusion | H2O [cytoplasm] + GTP [cytoplasm] + PAS_chr2-1_0572_M8_COP_coated [cytoplasm] -> H+ [cytoplasm] + Phosphate [cytoplasm] + GDP [cytoplasm] + PAS_chr2-1_0572_M8 [Golgi] | several | - | - | -
PAS chr2-1 0572 M8 GNG G4 mature GLER COPI formation Arf1p Gea2p Rer1p Erd2p Cop1p Sec26p Sec27p Sec21p Ret2p Sec28p Ret3p | 2 H2O [cytoplasm] + 2 GTP [cytoplasm] + PAS_chr2-1_0572_M8_GNG_G4_mature [Golgi] -> 2 H+ [cytoplasm] + 2 Phosphate [cytoplasm] + 2 GDP [cytoplasm] + PAS_chr2-1_0572_M8_GNG_G4_mature_COPI_G1 [cytoplasm] | several | - | - | -
PAS chr2-1 0572 M8 GNG G4 mature GLER COPI uncoating and fission Rer1p Ret2p Cop1p Sec27p Sec21p Bet1p | PAS_chr2-1_0572_M8_GNG_G4_mature_COPI_G1 [cytoplasm] -> PAS_chr2-1_0572_mature [endoplasmic reticulum] | several | - | - | -
PAS_chr2-1_0572_M8_GNG_G4_mature_GLER3_final demand | PAS_chr2-1_0572_mature [endoplasmic reticulum] -> PAS_chr2-1_0572_folding [endoplasmic reticulum membrane] | several | - | - | -
sec_Vps4p_Vps27p_Apl6p_Aps3p_Apm3p_Apl5p_Vam3p_complex_formation | PAS_chr2-2_0415_folding [cytoplasm] + PAS_chr3_0122_folding [cytoplasm] + PAS_chr2-1_0788_folding [cytoplasm] + PAS_FragB_0027_folding [Golgi] + PAS_chr2-2_0350_folding [vacuolar membrane] + PAS_chr2-1_0572_folding [endoplasmic reticulum membrane] + PAS_FragB_0049_folding [cytoplasm] -> sec_Vps4p_Vps27p_Apl6p_Aps3p_Apm3p_Apl5p_Vam3p_complex [cytoplasm] | several | - | - | -
PAS_chr2-1_0589_Post_translation_PSTA_sec_BIP_NEFS_complex | 4 H2O [cytoplasm] + 4 ATP [cytoplasm] + PAS_chr2-1_0589_translocate_3 [cytoplasm] -> 4 H+ [cytoplasm] + 4 Phosphate [cytoplasm] + 4 ADP [cytoplasm] + PAS_chr2-1_0589 [endoplasmic reticulum] | several | - | - | -
PAS_chr2-1_0589_Signal peptidase | H2O [cytoplasm] + PAS_chr2-1_0589_translocate_3 [cytoplasm] -> PAS_chr2-1_0589 [endoplasmic reticulum] + PAS_chr2-1_0589_sp [endoplasmic reticulum] | several | - | - | -
PAS_chr2-1_0589_export sp to cytosol | PAS_chr2-1_0589_sp [endoplasmic reticulum] -> PAS_chr2-1_0589_sp [cytoplasm] | several | - | - | -
PAS chr2-1 0589 M9 ERADM sec Sbh1p Sss1p Ssh1p Cdc48p Ubx2p Ufd1p Npl4p complex | 8 Ubiquitin_for_Transfer [cytoplasm] + PAS_chr2-1_0589_M9_misf_G5 [endoplasmic reticulum] -> 8 Ubiquitin [cytoplasm] + PAS_chr2-1_0589_M9_misf_G6 [cytoplasm] | several | - | - | -
PAS chr2-1 0589 M9 ERAD sec Dsk2p Rad23p Png1p Uba1p complex | PAS_chr2-1_0589_M9_misf_G6 [cytoplasm] -> 2 N-Acetyl-D-glucosamine 1-phosphate [cytoplasm] + 7 D-Mannose [endoplasmic reticulum] + PAS_chr2-1_0589_misfolding [cytoplasm] | several | - | - | -
PAS_chr2-1_0589_M8_COPII_common_ERGLA_Sec12p_Sar1p_Sec23p_Sec24p_Erv29p COPII formation | PAS_chr2-1_0589_M8_COP_coated [endoplasmic reticulum] -> PAS_chr2-1_0589_M8_COP_coated [cytoplasm] | several | - | - | -
PAS_chr2-1_0589_M8_COPII_common_ERGLA_Ypt1p_Uso1p_bug1p_Bet3p_Bet5p_Trs20p_Trs23p_Trs31p_Trs33p COPII fusion | H2O [cytoplasm] + GTP [cytoplasm] + PAS_chr2-1_0589_M8_COP_coated [cytoplasm] -> H+ [cytoplasm] + Phosphate [cytoplasm] + GDP [cytoplasm] + PAS_chr2-1_0589_M8 [Golgi] | several | - | - | -
PAS chr2-1 0589 M8 GNG G4 mature GLER COPI formation Arf1p Gea2p Rer1p Erd2p Cop1p Sec26p Sec27p Sec21p Ret2p Sec28p Ret3p | 2 H2O [cytoplasm] + 2 GTP [cytoplasm] + PAS_chr2-1_0589_M8_GNG_G4_mature [Golgi] -> 2 H+ [cytoplasm] + 2 Phosphate [cytoplasm] + 2 GDP [cytoplasm] + PAS_chr2-1_0589_M8_GNG_G4_mature_COPI_G1 [cytoplasm] | several | - | - | -
PAS chr2-1 0589 M8 GNG G4 mature GLER COPI uncoating and fission Rer1p Ret2p Cop1p Sec27p Sec21p Bet1p | PAS_chr2-1_0589_M8_GNG_G4_mature_COPI_G1 [cytoplasm] -> PAS_chr2-1_0589_mature [endoplasmic reticulum] | several | - | - | -
PAS_chr2-1_0589_M8_GNG_G4_mature_GLER3_final demand | PAS_chr2-1_0589_mature [endoplasmic reticulum] -> PAS_chr2-1_0589_folding [endoplasmic reticulum membrane] | several | - | - | -
PAS_chr2-1_0633 Signal peptidase | H2O [cytoplasm] + PAS_chr2-1_0633_translocate_3 [cytoplasm] -> PAS_chr2-1_0633 [endoplasmic reticulum] + PAS_chr2-1_0633_sp [endoplasmic reticulum] | several | - | - | -
PAS_chr2-1_0633_export sp to cytosol | PAS_chr2-1_0633_sp [endoplasmic reticulum] -> PAS_chr2-1_0633_sp [cytoplasm] | several | - | - | -
PAS_chr2-1_0633_Survaliancecplx formation of misfoled protein_Yos9p_Hrd1p_Hrd3p | 8 Ubiquitin_for_Transfer [cytoplasm] + PAS_chr2-1_0633_misf_G5 [endoplasmic reticulum] -> 8 Ubiquitin [cytoplasm] + PAS_chr2-1_0633_misf_G6 [cytoplasm] | several | - | - | -
PAS_chr2-1_0633_COPII_common_ERGLA_Sec12p_Sar1p_Sec23p_Sec24p_Erv29p COPII formation | PAS_chr2-1_0633_COP_coated [endoplasmic reticulum] -> PAS_chr2-1_0633_COP_coated [cytoplasm] | several | - | - | -
PAS_chr2-1_0633_COPII_common_ERGLA_Ypt1p_Uso1p_Bet3p_Bet5p_Trs20p_Trs23p_Trs31p_Trs33p COPII fusion | H2O [cytoplasm] + GTP [cytoplasm] + PAS_chr2-1_0633_COP_coated [cytoplasm] -> H+ [cytoplasm] + Phosphate [cytoplasm] + GDP [cytoplasm] + PAS_chr2-1_0633 [Golgi] | several | - | - | -
PAS chr2-1 0633 mature GLER COPI formation Arf1p Gea2p Rer1p Erd2p Cop1p Sec26p Sec27p Sec21p Ret2p Sec28p Ret3p | 2 H2O [cytoplasm] + 2 GTP [cytoplasm] + PAS_chr2-1_0633_mature [Golgi] -> 2 H+ [cytoplasm] + 2 Phosphate [cytoplasm] + 2 GDP [cytoplasm] + PAS_chr2-1_0633_mature_COPI_G1 [cytoplasm] | several | - | - | -
PAS chr2-1 0633 mature GLER COPI uncoating and fission Rer1p Ret2p Cop1p Sec27p Sec21p Bet1p | PAS_chr2-1_0633_mature_COPI_G1 [cytoplasm] -> PAS_chr2-1_0633_mature [endoplasmic reticulum] | several | - | - | -
PAS_chr2-1_0633_mature_GLER3_final demand | PAS_chr2-1_0633_mature [endoplasmic reticulum] -> PAS_chr2-1_0633_folding [endoplasmic reticulum membrane] | several | - | - | -
PAS_chr2-1_0636 Signal peptidase | H2O [cytoplasm] + PAS_chr2-1_0636_translocate_3 [cytoplasm] -> PAS_chr2-1_0636 [endoplasmic reticulum] + PAS_chr2-1_0636_sp [endoplasmic reticulum] | several | - | - | -
PAS_chr2-1_0636_export sp to cytosol | PAS_chr2-1_0636_sp [endoplasmic reticulum] -> PAS_chr2-1_0636_sp [cytoplasm] | several | - | - | -
PAS chr2-1 0636 M9 ERADM sec Sbh1p Sss1p Ssh1p Cdc48p Ubx2p Ufd1p Npl4p complex | 8 Ubiquitin_for_Transfer [cytoplasm] + PAS_chr2-1_0636_M9_misf_G5 [endoplasmic reticulum] -> 8 Ubiquitin [cytoplasm] + PAS_chr2-1_0636_M9_misf_G6 [cytoplasm] | several | - | - | -
PAS chr2-1 0636 M9 ERAD sec Dsk2p Rad23p Png1p Uba1p complex | PAS_chr2-1_0636_M9_misf_G6 [cytoplasm] -> 2 N-Acetyl-D-glucosamine 1-phosphate [cytoplasm] + 7 D-Mannose [endoplasmic reticulum] + PAS_chr2-1_0636_misfolding [cytoplasm] | several | - | - | -
PAS_chr2-1_0636_M8_COPII_common_ERGLA_Sec12p_Sar1p_Sec23p_Sec24p_Erv29p COPII formation | PAS_chr2-1_0636_M8_COP_coated [endoplasmic reticulum] -> PAS_chr2-1_0636_M8_COP_coated [cytoplasm] | several | - | - | -
PAS_chr2-1_0636_M8_COPII_common_ERGLA_Ypt1p_Uso1p_bug1p_Bet3p_Bet5p_Trs20p_Trs23p_Trs31p_Trs33p COPII fusion | H2O [cytoplasm] + GTP [cytoplasm] + PAS_chr2-1_0636_M8_COP_coated [cytoplasm] -> H+ [cytoplasm] + Phosphate [cytoplasm] + GDP [cytoplasm] + PAS_chr2-1_0636_M8 [Golgi] | several | - | - | -
PAS chr2-1 0636 M8 GNG G4 mature GLER COPI formation Arf1p Gea2p Rer1p Erd2p Cop1p Sec26p Sec27p Sec21p Ret2p Sec28p Ret3p | 2 H2O [cytoplasm] + 2 GTP [cytoplasm] + PAS_chr2-1_0636_M8_GNG_G4_mature [Golgi] -> 2 H+ [cytoplasm] + 2 Phosphate [cytoplasm] + 2 GDP [cytoplasm] + PAS_chr2-1_0636_M8_GNG_G4_mature_COPI_G1 [cytoplasm] | several | - | - | -
PAS chr2-1 0636 M8 GNG G4 mature GLER COPI uncoating and fission Rer1p Ret2p Cop1p Sec27p Sec21p Bet1p | PAS_chr2-1_0636_M8_GNG_G4_mature_COPI_G1 [cytoplasm] -> PAS_chr2-1_0636_mature [endoplasmic reticulum] | several | - | - | -
PAS_chr2-1_0636_M8_GNG_G4_mature_GLER3_final demand | PAS_chr2-1_0636_mature [endoplasmic reticulum] -> PAS_chr2-1_0636_folding [endoplasmic reticulum membrane] | several | - | - | -
PAS_chr2-1_0644_Post_translation_PSTA_sec_BIP_NEFS_complex | 7 H2O [cytoplasm] + 7 ATP [cytoplasm] + PAS_chr2-1_0644_translocate_3 [cytoplasm] -> 7 H+ [cytoplasm] + 7 Phosphate [cytoplasm] + 7 ADP [cytoplasm] + PAS_chr2-1_0644 [endoplasmic reticulum] | several | - | - | -
PAS_chr2-1_0644_Signal peptidase | H2O [cytoplasm] + PAS_chr2-1_0644_translocate_3 [cytoplasm] -> PAS_chr2-1_0644 [endoplasmic reticulum] + PAS_chr2-1_0644_sp [endoplasmic reticulum] | several | - | - | -
PAS_chr2-1_0644_export sp to cytosol | PAS_chr2-1_0644_sp [endoplasmic reticulum] -> PAS_chr2-1_0644_sp [cytoplasm] | several | - | - | -
PAS_chr2-1_0644_Survaliancecplx formation of misfoled protein_Yos9p_Hrd1p_Hrd3p | 8 Ubiquitin_for_Transfer [cytoplasm] + PAS_chr2-1_0644_misf_G5 [endoplasmic reticulum] -> 8 Ubiquitin [cytoplasm] + PAS_chr2-1_0644_misf_G6 [cytoplasm] | several | - | - | -
PAS_chr2-1_0644_COPII_common_ERGLA_Sec12p_Sar1p_Sec23p_Sec24p_Erv29p COPII formation | PAS_chr2-1_0644_COP_coated [endoplasmic reticulum] -> PAS_chr2-1_0644_COP_coated [cytoplasm] | several | - | - | -
PAS_chr2-1_0644_COPII_common_ERGLA_Ypt1p_Uso1p_Bet3p_Bet5p_Trs20p_Trs23p_Trs31p_Trs33p COPII fusion | H2O [cytoplasm] + GTP [cytoplasm] + PAS_chr2-1_0644_COP_coated [cytoplasm] -> H+ [cytoplasm] + Phosphate [cytoplasm] + GDP [cytoplasm] + PAS_chr2-1_0644 [Golgi] | several | - | - | -
PAS chr2-1 0644 mature LDSV Arf1p Sec3p Sec5p Sec6p Sec8p Sec10p Sec15p Exo70p Exo84p Sec4p Chc1p Clc1p | H2O [cytoplasm] + GTP [cytoplasm] + PAS_chr2-1_0644_mature [Golgi] -> H+ [cytoplasm] + Phosphate [cytoplasm] + GDP [cytoplasm] + PAS_chr2-1_0644_folding [cell envelope] | several | - | - | -
sec_Sec13p_Sec31p_Sec16p_Sed4p_Sec5p_Sec17p_complex_formation | PAS_chr4_0606_folding [endoplasmic reticulum membrane] + PAS_chr1-3_0057_folding [cytoplasm] + PAS_chr1-4_0231_folding [cytoplasm] + AT250_GQ_6804378_folding [endoplasmic reticulum membrane] + PAS_chr3_1229_folding [vacuole] + PAS_chr2-1_0644_folding [cell envelope] -> sec_Sec13p_Sec31p_Sec16p_Sed4p_Sec5p_Sec17p_complex [endoplasmic reticulum membrane] | several | - | - | -
PAS_chr2-1_0699_Post_translation_PSTA_sec_BIP_NEFS_complex | 27 H2O [cytoplasm] + 27 ATP [cytoplasm] + PAS_chr2-1_0699_translocate_3 [cytoplasm] -> 27 H+ [cytoplasm] + 27 Phosphate [cytoplasm] + 27 ADP [cytoplasm] + PAS_chr2-1_0699 [endoplasmic reticulum] | several | - | - | -
PAS_chr2-1_0699_Signal peptidase | H2O [cytoplasm] + PAS_chr2-1_0699_translocate_3 [cytoplasm] -> PAS_chr2-1_0699 [endoplasmic reticulum] + PAS_chr2-1_0699_sp [endoplasmic reticulum] | several | - | - | -
PAS_chr2-1_0699_export sp to cytosol | PAS_chr2-1_0699_sp [endoplasmic reticulum] -> PAS_chr2-1_0699_sp [cytoplasm] | several | - | - | -
PAS chr2-1 0699 M9 ERADM sec Sbh1p Sss1p Ssh1p Cdc48p Ubx2p Ufd1p Npl4p complex | 8 Ubiquitin_for_Transfer [cytoplasm] + PAS_chr2-1_0699_M9_misf_G5 [endoplasmic reticulum] -> 8 Ubiquitin [cytoplasm] + PAS_chr2-1_0699_M9_misf_G6 [cytoplasm] | several | - | - | -
PAS chr2-1 0699 M9 ERAD sec Dsk2p Rad23p Png1p Uba1p complex | PAS_chr2-1_0699_M9_misf_G6 [cytoplasm] -> 8 N-Acetyl-D-glucosamine 1-phosphate [cytoplasm] + 28 D-Mannose [endoplasmic reticulum] + PAS_chr2-1_0699_misfolding [cytoplasm] | several | - | - | -
PAS_chr2-1_0699_M8_COPII_common_ERGLA_Sec12p_Sar1p_Sec23p_Sec24p_Erv29p COPII formation | PAS_chr2-1_0699_M8_COP_coated [endoplasmic reticulum] -> PAS_chr2-1_0699_M8_COP_coated [cytoplasm] | several | - | - | -
PAS_chr2-1_0699_M8_COPII_common_ERGLA_Ypt1p_Uso1p_bug1p_Bet3p_Bet5p_Trs20p_Trs23p_Trs31p_Trs33p COPII fusion | H2O [cytoplasm] + GTP [cytoplasm] + PAS_chr2-1_0699_M8_COP_coated [cytoplasm] -> H+ [cytoplasm] + Phosphate [cytoplasm] + GDP [cytoplasm] + PAS_chr2-1_0699_M8 [Golgi] | several | - | - | -
PAS chr2-1 0699 M8 GNG G4 mature GLER COPI formation Arf1p Gea2p Rer1p Erd2p Cop1p Sec26p Sec27p Sec21p Ret2p Sec28p Ret3p | 2 H2O [cytoplasm] + 2 GTP [cytoplasm] + PAS_chr2-1_0699_M8_GNG_G4_mature [Golgi] -> 2 H+ [cytoplasm] + 2 Phosphate [cytoplasm] + 2 GDP [cytoplasm] + PAS_chr2-1_0699_M8_GNG_G4_mature_COPI_G1 [cytoplasm] | several | - | - | -
PAS chr2-1 0699 M8 GNG G4 mature GLER COPI uncoating and fission Rer1p Ret2p Cop1p Sec27p Sec21p Bet1p | PAS_chr2-1_0699_M8_GNG_G4_mature_COPI_G1 [cytoplasm] -> PAS_chr2-1_0699_mature [endoplasmic reticulum] | several | - | - | -
PAS_chr2-1_0699_M8_GNG_G4_mature_GLER3_final demand | PAS_chr2-1_0699_mature [endoplasmic reticulum] -> PAS_chr2-1_0699_folding [endoplasmic reticulum membrane] | several | - | - | -
PAS_chr2-1_0772_Post_translation_PSTA_sec_BIP_NEFS_complex | 11 H2O [cytoplasm] + 11 ATP [cytoplasm] + PAS_chr2-1_0772_translocate_3 [cytoplasm] -> 11 H+ [cytoplasm] + 11 Phosphate [cytoplasm] + 11 ADP [cytoplasm] + PAS_chr2-1_0772 [endoplasmic reticulum] | several | - | - | -
PAS_chr2-1_0772_Signal peptidase | H2O [cytoplasm] + PAS_chr2-1_0772_translocate_3 [cytoplasm] -> PAS_chr2-1_0772 [endoplasmic reticulum] + PAS_chr2-1_0772_sp [endoplasmic reticulum] | several | - | - | -
PAS_chr2-1_0772_export sp to cytosol | PAS_chr2-1_0772_sp [endoplasmic reticulum] -> PAS_chr2-1_0772_sp [cytoplasm] | several | - | - | -
PAS chr2-1 0772 M9 ERADM sec Sbh1p Sss1p Ssh1p Cdc48p Ubx2p Ufd1p Npl4p complex | 8 Ubiquitin_for_Transfer [cytoplasm] + PAS_chr2-1_0772_M9_misf_G5 [endoplasmic reticulum] -> 8 Ubiquitin [cytoplasm] + PAS_chr2-1_0772_M9_misf_G6 [cytoplasm] | several | - | - | -
PAS chr2-1 0772 M9 ERAD sec Dsk2p Rad23p Png1p Uba1p complex | PAS_chr2-1_0772_M9_misf_G6 [cytoplasm] -> 2 N-Acetyl-D-glucosamine 1-phosphate [cytoplasm] + 7 D-Mannose [endoplasmic reticulum] + PAS_chr2-1_0772_misfolding [cytoplasm] | several | - | - | -
PAS_chr2-1_0772_M8_COPII_common_ERGLA_Sec12p_Sar1p_Sec23p_Sec24p_Erv29p COPII formation | PAS_chr2-1_0772_M8_COP_coated [endoplasmic reticulum] -> PAS_chr2-1_0772_M8_COP_coated [cytoplasm] | several | - | - | -
PAS_chr2-1_0772_M8_COPII_common_ERGLA_Ypt1p_Uso1p_bug1p_Bet3p_Bet5p_Trs20p_Trs23p_Trs31p_Trs33p COPII fusion | H2O [cytoplasm] + GTP [cytoplasm] + PAS_chr2-1_0772_M8_COP_coated [cytoplasm] -> H+ [cytoplasm] + Phosphate [cytoplasm] + GDP [cytoplasm] + PAS_chr2-1_0772_M8 [Golgi] | several | - | - | -
PAS chr2-1 0772 M8 GNG G4 mature GLER COPI formation Arf1p Gea2p Rer1p Erd2p Cop1p Sec26p Sec27p Sec21p Ret2p Sec28p Ret3p | 2 H2O [cytoplasm] + 2 GTP [cytoplasm] + PAS_chr2-1_0772_M8_GNG_G4_mature [Golgi] -> 2 H+ [cytoplasm] + 2 Phosphate [cytoplasm] + 2 GDP [cytoplasm] + PAS_chr2-1_0772_M8_GNG_G4_mature_COPI_G1 [cytoplasm] | several | - | - | -
PAS chr2-1 0772 M8 GNG G4 mature GLER COPI uncoating and fission Rer1p Ret2p Cop1p Sec27p Sec21p Bet1p | PAS_chr2-1_0772_M8_GNG_G4_mature_COPI_G1 [cytoplasm] -> PAS_chr2-1_0772_mature [endoplasmic reticulum] | several | - | - | -
PAS_chr2-1_0772_M8_GNG_G4_mature_GLER3_final demand | PAS_chr2-1_0772_mature [endoplasmic reticulum] -> PAS_chr2-1_0772_folding [endoplasmic reticulum membrane] | several | - | - | -
sec_MPOLI_complex_formation | PAS_chr4_0103_folding [endoplasmic reticulum membrane] + PAS_chr2-1_0772_folding [endoplasmic reticulum membrane] -> sec_MPOLI_complex [Golgi membrane] | several | - | - | -
PAS_chr2-2_0087_Post_translation_PSTA_sec_BIP_NEFS_complex | 5 H2O [cytoplasm] + 5 ATP [cytoplasm] + PAS_chr2-2_0087_translocate_3 [cytoplasm] -> 5 H+ [cytoplasm] + 5 Phosphate [cytoplasm] + 5 ADP [cytoplasm] + PAS_chr2-2_0087 [endoplasmic reticulum] | several | - | - | -
PAS_chr2-2_0087_Signal peptidase | H2O [cytoplasm] + PAS_chr2-2_0087_translocate_3 [cytoplasm] -> PAS_chr2-2_0087 [endoplasmic reticulum] + PAS_chr2-2_0087_sp [endoplasmic reticulum] | several | - | - | -